Cardiolipin Biosynthesis CL(15:0/15:1(9Z)/16:1(9Z)/18:1(11Z)) (SMP0010815, PW011673)

Organism: Saccharomyces cerevisiae
Category: Metabolic

Reactions and transport:
1. Hydrogen Ion + Glycerone phosphate + NADPH => NADP + Glycerol 3-phosphate
2. (2E)-Hexadecenoyl-CoA + Glycerol 3-phosphate => Coenzyme A + 1-palmitoylglycerol 3-phosphate; catalyst: Glycerol-3-phosphate O-acyltransferase (GPT2, SCT1)
3. Palmityl-CoA + 1-palmitoylglycerol 3-phosphate => Coenzyme A + PA(15:0/15:1(9Z)); catalyst: oleoyl-CoA: lysophosphatidate acyltransferase (LOA1, ALE1, TGL4, SLC1, TGL5)
4. Transport: PA(15:0/15:1(9Z)) [Mitochondrial Outer Membrane] => PA(15:0/15:1(9Z)) [Inner Membrane]; transporter: Ups1/Mdm35p heterodimer (UPS1, MDM35)
5. Transport: PA(15:0/15:1(9Z)) [Endoplasmic Reticulum] => PA(15:0/15:1(9Z)) [Mitochondrial Outer Membrane]; transporter: ERMES COMPLEX (MMM1, MDM12, MDM10, MDM34)
6. PA(15:0/15:1(9Z)) + Cytidine triphosphate + Hydrogen Ion => CDP-DG(15:0/15:1(9Z)) + Pyrophosphate; catalyst: Phosphatidate cytidylyltransferase (CDS1, TAM41); EC 2.7.7.41
7. CDP-DG(15:0/15:1(9Z)) + Glycerol 3-phosphate => PGP(15:0/15:1(9Z)) + Cytidine monophosphate + Hydrogen Ion; catalyst: CDP-diacylglycerol--glycerol-3-phosphate 3-phosphatidyltransferase (PGS1); EC 2.7.8.5
8. PGP(15:0/15:1(9Z)) + Water => PG(15:0/15:1(9Z)) + Phosphate; catalyst: Phosphatidylglycerophosphatase GEP4, mitochondrial (GEP4); EC 3.1.3.27
9. PG(15:0/15:1(9Z)) + CDP-DG(16:1(9Z)/18:1(11Z)) => Cytidine monophosphate + CL(15:0/15:1(9Z)/16:1(9Z)/18:1(11Z)) + Hydrogen Ion; catalyst: Cardiolipin synthase (CMP-forming) (CRD1); EC 2.7.8.41
10. CL(15:0/15:1(9Z)/16:1(9Z)/18:1(11Z)) => CL(15:0/15:1(9Z)/16:1(9Z)/18:1(11Z)) (the change is not specified)
11. CL(15:0/15:1(9Z)/16:1(9Z)/18:1(11Z)) => 1-MLCL(0:0/15:0/15:1(9Z)/16:1(9Z)); catalyst: lipase Cldp1 (CENPK1137D_3078)
12. 1-MLCL(0:0/15:0/15:1(9Z)/16:1(9Z)) => 2-MLCL(15:0/15:1(9Z)/16:1(9Z)/0:0)
13. 2-MLCL(15:0/15:1(9Z)/16:1(9Z)/0:0) => 2-MLCL(15:0/15:1(9Z)/16:1(9Z)/0:0) (the change is not specified)
14. 2-MLCL(15:0/15:1(9Z)/16:1(9Z)/0:0) => CL(15:0/15:1(9Z)/16:1(9Z)/18:1(11Z)); catalyst: transacylase Taz1p (CENPK1137D_1833)

Proteins:
Glycerol-3-phosphate O-acyltransferase 2 (GPT2, P36148); Glycerol-3-phosphate O-acyltransferase 1 (SCT1, P32784); acyl-CoA:lyso-phospholipid acyltransferase (ALE1, Q08548); Probable 1-acyl-sn-glycerol-3-phosphate acyltransferase (SLC1, P33333); Lipase 4 (TGL4, P36165); Lysophosphatidic acid:oleoyl-CoA acyltransferase 1 (LOA1, Q06508); Lipase 5 (TGL5, Q12043); CDP-diacylglycerol--glycerol-3-phosphate 3-phosphatidyltransferase (PGS1, P25578); Phosphatidate cytidylyltransferase, mitochondrial (TAM41, P53230); Phosphatidylglycerophosphatase GEP4, mitochondrial (GEP4, P38812); Protein UPS1, mitochondrial (UPS1, Q05776); Mitochondrial distribution and morphology protein 34 (MDM34, P53083); Phosphatidate cytidylyltransferase (CDS1, P38221); Mitochondrial distribution and morphology protein 35 (MDM35, O60200); Maintenance of mitochondrial morphology protein 1 (MMM1, P41800); Mitochondrial distribution and morphology protein 10 (MDM10, P18409); Mitochondrial distribution and morphology protein 12 (MDM12, Q92328); Cardiolipin synthase (CMP-forming) (CRD1, Q07560); lipase Cldp1 (CENPK1137D_3078, N1P9W4); transacylase Taz1p (CENPK1137D_1833, N1NWI7)

Metabolites:
(2E)-Hexadecenoyl-CoA; 1-MLCL(0:0/15:0/15:1(9Z)/16:1(9Z)); 1-palmitoylglycerol 3-phosphate; 2-MLCL(15:0/15:1(9Z)/16:1(9Z)/0:0); CDP-DG(15:0/15:1(9Z)); CDP-DG(16:1(9Z)/18:1(11Z)); CL(15:0/15:1(9Z)/16:1(9Z)/18:1(11Z)); Coenzyme A; Cytidine monophosphate; Cytidine triphosphate; Glycerol 3-phosphate; Glycerone phosphate; Hydrogen Ion; NADP; NADPH; PA(15:0/15:1(9Z)); PG(15:0/15:1(9Z)); PGP(15:0/15:1(9Z)); Palmityl-CoA; Phosphate; Pyrophosphate; Water

Description:
The biosynthesis of cardiolipin (CL) begins in the endoplasmic reticulum. Glycerone phosphate interacts with an NADPH resulting in the release of NADP and glycerol 3-phosphate. Glycerol 3-phosphate reacts with glycerol-3-phosphate O-acyltransferase resulting in the release of 1-acyl-sn-glycerol 3-phosphate (lysophosphatidic acid or LysoPA). The resulting compound reacts with an acyl-CoA via lysophosphatidate acyltransferase, resulting in the release of a phosphatidic acid (PA or 1,2-diacyl-sn-glycerol 3-phosphate). Phosphatidic acid is transported to the mitochondrial outer membrane. Once in, it gets transported into the mitochondrial inner membrane. The phosphatidic acid reacts with cytidine triphosphate through a phosphatidate cytidyltransferase resulting in the release of a CDP-diacylglycerol (CDP-DG). The resulting compound reacts with a glycerol 3-phosphate through a CDP-diacylglycerol-glycerol-3-phosphate 3-phosphatidyltransferase resulting in the release of cytidine monophosphate and phosphatidylglycerophosphate (PGP). PGP reacts with phosphatidylglycerophosphatase GEP4 resulting in the release of phosphatidylglycerol (PG). PG reacts with a CDP-DG through a cardiolipin synthase resulting in the release of CL and cytidine monophosphate. Cardiolipin remodelling begins with the removal of an acyl chain to form 1-monolysocardiolipin (1-MLCL) via the lipase Cld1p. This is followed by the enzyme Taz1p transferring an acyl chain from a phospholipid (e.g. phosphatidylcholine) to reform cardiolipin.